A KEGG organism pathway
Organism: Lutimonas zeaxanthinifaciens (Prokaryotes > Bacteria > Bacteroidota > Lutimonas) (part 1 of 2)
Derived from the reference map by orthology, which does not show that the pathway is active here.

Reaction sequence 1:
1) D-Fructose 6-phosphate + D-Glyceraldehyde 3-phosphate <=> D-Erythrose 4-phosphate + D-Xylulose 5-phosphate (R01067, EC 2.2.1.1). Catalysed by transketolase: QZH61_08770, QZH61_08810.
2) D-Erythrose 4-phosphate + D-Fructose 6-phosphate <=> Sedoheptulose 7-phosphate + D-Glyceraldehyde 3-phosphate. Sedoheptulose 7-phosphate + D-Glyceraldehyde 3-phosphate <=> D-Erythrose 4-phosphate + D-Fructose 6-phosphate (R08575, EC 2.2.1.2). Catalysed by transaldolase: fsa (QZH61_11345).
3) Sedoheptulose 7-phosphate + D-Glyceraldehyde 3-phosphate <=> D-Ribose 5-phosphate + D-Xylulose 5-phosphate (R01641, EC 2.2.1.1). Catalysed by transketolase: QZH61_08770, QZH61_08810.
4) D-Xylulose 5-phosphate <=> D-Ribulose 5-phosphate. D-Ribulose 5-phosphate <=> D-Xylulose 5-phosphate (R01529, EC 5.1.3.1). Catalysed by ribulose-phosphate 3-epimerase: rpe (QZH61_00435).
5) D-Ribulose 5-phosphate <=> D-Ribose 5-phosphate. D-Ribose 5-phosphate <=> D-Ribulose 5-phosphate (R01056, EC 5.3.1.6). Catalysed by ribose 5-phosphate isomerase B: rpiB (QZH61_15710).

Reaction sequence 2:
1) Acetyl-CoA <=> Acetyl phosphate. Acetyl-CoA + Orthophosphate <=> CoA + Acetyl phosphate (R00230, EC 2.3.1.8). Catalysed by phosphate acetyltransferase: pta (QZH61_04525).
2) Acetyl phosphate <=> Acetate. ATP + Acetate <=> ADP + Acetyl phosphate (R00315, EC 2.7.2.1). Catalysed by acetate kinase: QZH61_04530.

Reaction sequence 3:
1) Phosphoenolpyruvate + CO2 <=> Oxaloacetate. Orthophosphate + Oxaloacetate <=> H2O + Phosphoenolpyruvate + CO2 (R00345, EC 4.1.1.31). Catalysed by phosphoenolpyruvate carboxylase: QZH61_05890, QZH61_08785.
2) Oxaloacetate <=> (S)-Malate. (S)-Malate + NAD+ <=> Oxaloacetate + NADH + H+ (R00342, EC 1.1.1.37). Catalysed by malate dehydrogenase: QZH61_01910.

Reaction sequence 4:
1) (S)-Malate <=> Pyruvate + CO2. (S)-Malate + NADP+ <=> Pyruvate + CO2 + NADPH + H+ (R00216, EC 1.1.1.40). Catalysed by malate dehydrogenase (oxaloacetate-decarboxylating)(NADP+): QZH61_12660.
2) Pyruvate <=> Phosphoenolpyruvate. ATP + Pyruvate + Orthophosphate <=> AMP + Phosphoenolpyruvate + Diphosphate (R00206, EC 2.7.9.1). Catalysed by pyruvate, orthophosphate dikinase: ppdK (QZH61_06435).

Reaction sequence 5 (genes listed for only part of it):
1) Acetyl-CoA <=> Pyruvate. 2 Reduced ferredoxin + Acetyl-CoA + CO2 + 2 H+ <=> 2 Oxidized ferredoxin + Pyruvate + CoA (R01196, EC 1.2.7.1, 1.2.7.11). Catalysed by 2-oxoglutarate/2-oxoacid ferredoxin oxidoreductase subunit alpha: QZH61_03085; 2-oxoglutarate/2-oxoacid ferredoxin oxidoreductase subunit beta: QZH61_03090; pyruvate-ferredoxin/flavodoxin oxidoreductase: nifJ (QZH61_03075). Alternatively: Pyruvate + CoA + Oxidized flavodoxin <=> Acetyl-CoA + CO2 + Reduced flavodoxin (R10866, EC 1.2.8.1). Catalysed by pyruvate-ferredoxin/flavodoxin oxidoreductase: nifJ.
2) Pyruvate <=> Phosphoenolpyruvate. Reaction R00206 (ppdK), as in step 2 of reaction sequence 4.
3) Phosphoenolpyruvate <=> Oxaloacetate. Reaction R00345 (QZH61_05890, QZH61_08785), as in step 1 of reaction sequence 3.
4) Oxaloacetate <=> (S)-Malate. Reaction R00342 (QZH61_01910), as in step 2 of reaction sequence 3.
5) (S)-Malate <=> Fumarate. (S)-Malate <=> Fumarate + H2O (R01082, EC 4.2.1.2). Catalysed by fumarate hydratase, class II: fumC (QZH61_04575).
6) Fumarate <=> Succinate. Quinone + Succinate <=> Hydroquinone + Fumarate (R02164, EC 1.3.5.1). Catalysed by succinate dehydrogenase flavoprotein subunit: QZH61_15570; succinate dehydrogenase iron-sulfur subunit: QZH61_15565; succinate dehydrogenase cytochrome b subunit: QZH61_15575.
7) Succinate <=> Succinyl-CoA. ATP + Succinate + CoA <=> ADP + Orthophosphate + Succinyl-CoA (R00405, EC 6.2.1.5). Catalysed by succinyl-CoA synthetase alpha subunit: sucD (QZH61_08685); succinyl-CoA synthetase beta subunit: sucC (QZH61_09005).
8) Succinyl-CoA <=> 2-Oxoglutarate. 2 Reduced ferredoxin + Succinyl-CoA + CO2 + 2 H+ <=> 2 Oxidized ferredoxin + 2-Oxoglutarate + CoA (R01197, EC 1.2.7.11, 1.2.7.3). Catalysed by 2-oxoglutarate/2-oxoacid ferredoxin oxidoreductase subunit alpha: QZH61_03085; 2-oxoglutarate/2-oxoacid ferredoxin oxidoreductase subunit beta: QZH61_03090.
9) 2-Oxoglutarate <=> Isocitrate. Isocitrate + NADP+ <=> 2-Oxoglutarate + CO2 + NADPH + H+ (R00267, EC 1.1.1.42). Catalysed by isocitrate dehydrogenase: QZH61_10650.
10) Isocitrate <=> cis-Aconitate. Isocitrate <=> cis-Aconitate + H2O (R01900, EC 4.2.1.3). Catalysed by aconitate hydratase A / 2-methylisocitrate dehydratase: QZH61_09705.
11) cis-Aconitate <=> Citrate. Citrate <=> cis-Aconitate + H2O (R01325, EC 4.2.1.3). Catalysed by aconitate hydratase A / 2-methylisocitrate dehydratase: QZH61_09705.
12) Citrate <=> (3S)-Citryl-CoA. Reaction R01322. No gene is listed for this step.
13) (3S)-Citryl-CoA <=> Oxaloacetate + Acetyl-CoA. Reaction R00354. No gene is listed for this step.

Reaction sequence 6 (genes listed for only part of it):
1) CO2 + D-Ribulose 1,5-bisphosphate <=> 3-Phospho-D-glycerate. Reaction R00024. No gene is listed for this step.
2) 3-Phospho-D-glycerate <=> 3-Phospho-D-glyceroyl phosphate. ATP + 3-Phospho-D-glycerate <=> ADP + 3-Phospho-D-glyceroyl phosphate (R01512, EC 2.7.2.3). Catalysed by phosphoglycerate kinase: QZH61_14935.
3) 3-Phospho-D-glyceroyl phosphate <=> D-Glyceraldehyde 3-phosphate. D-Glyceraldehyde 3-phosphate + Orthophosphate + NAD+ <=> 3-Phospho-D-glyceroyl phosphate + NADH + H+ (R01061, EC 1.2.1.12). Catalysed by glyceraldehyde 3-phosphate dehydrogenase (phosphorylating): gap (QZH61_05015), QZH61_10570.
4) D-Glyceraldehyde 3-phosphate <=> Glycerone phosphate (R01015, EC 5.3.1.1). Catalysed by triosephosphate isomerase (TIM): tpiA (QZH61_02095).
5) D-Glyceraldehyde 3-phosphate + Glycerone phosphate <=> D-Fructose 1,6-bisphosphate. D-Fructose 1,6-bisphosphate <=> Glycerone phosphate + D-Glyceraldehyde 3-phosphate (R01068, EC 4.1.2.13). Catalysed by fructose-bisphosphate aldolase, class II: fbaA (QZH61_00405).
6) D-Fructose 1,6-bisphosphate <=> D-Fructose 6-phosphate. D-Fructose 1,6-bisphosphate + H2O <=> D-Fructose 6-phosphate + Orthophosphate (R00762, EC 3.1.3.11). Catalysed by fructose-1,6-bisphosphatase I: fbp (QZH61_01455).
7) D-Fructose 6-phosphate + D-Glyceraldehyde 3-phosphate <=> D-Erythrose 4-phosphate + D-Xylulose 5-phosphate. Reaction R01067 (QZH61_08770, QZH61_08810), as in step 1 of reaction sequence 1.
8) D-Erythrose 4-phosphate + Glycerone phosphate <=> Sedoheptulose 1,7-bisphosphate. Sedoheptulose 1,7-bisphosphate <=> Glycerone phosphate + D-Erythrose 4-phosphate (R01829, EC 4.1.2.13). Catalysed by fructose-bisphosphate aldolase, class II: fbaA.
9) From the product of step 7: D-Erythrose 4-phosphate + D-Fructose 6-phosphate <=> Sedoheptulose 7-phosphate + D-Glyceraldehyde 3-phosphate. Reaction R08575 (fsa), as in step 2 of reaction sequence 1.
10) From the product of step 8: Sedoheptulose 1,7-bisphosphate <=> Sedoheptulose 7-phosphate. Reaction R01845. No gene is listed for this step.
11) Sedoheptulose 7-phosphate + D-Glyceraldehyde 3-phosphate <=> D-Ribose 5-phosphate + D-Xylulose 5-phosphate. Reaction R01641 (QZH61_08770, QZH61_08810), as in step 3 of reaction sequence 1.
12) D-Ribose 5-phosphate <=> D-Ribulose 5-phosphate. Reaction R01056 (rpiB), as in step 5 of reaction sequence 1.
13) From the product of step 11: D-Xylulose 5-phosphate <=> D-Ribulose 5-phosphate. Reaction R01529 (rpe), as in step 4 of reaction sequence 1.
14) D-Ribulose 5-phosphate <=> D-Ribulose 1,5-bisphosphate. Reaction R01523. No gene is listed for this step.

Reaction sequence 7 (genes listed for only part of it):
1) beta-D-Glucose 6-phosphate <=> D-Glucono-1,5-lactone 6-phosphate. Reaction R02736 or R10907. No gene is listed for this step.
2) D-Glucono-1,5-lactone 6-phosphate <=> 6-Phospho-D-gluconate. Reaction R02035. No gene is listed for this step.
3) 6-Phospho-D-gluconate <=> D-Ribulose 5-phosphate. 6-Phospho-D-gluconate + NADP+ <=> D-Ribulose 5-phosphate + CO2 + NADPH + H+ (R01528, EC 1.1.1.44). Catalysed by 6-phosphogluconate dehydrogenase: gndA (QZH61_04555). Alternatively: 6-Phospho-D-gluconate + NAD+ <=> D-Ribulose 5-phosphate + CO2 + NADH + H+ (R10221, EC 1.1.1.343). Catalysed by 6-phosphogluconate dehydrogenase: gndA.
4) D-Ribulose 5-phosphate <=> D-Xylulose 5-phosphate. Reaction R01529 (rpe), as in step 4 of reaction sequence 1.
5) From the product of step 3: D-Ribulose 5-phosphate <=> D-Ribose 5-phosphate. Reaction R01056 (rpiB), as in step 5 of reaction sequence 1.
6) D-Ribose 5-phosphate + D-Xylulose 5-phosphate <=> Sedoheptulose 7-phosphate + D-Glyceraldehyde 3-phosphate. Reaction R01641 (QZH61_08770, QZH61_08810), as in step 3 of reaction sequence 1.
7) Sedoheptulose 7-phosphate + D-Glyceraldehyde 3-phosphate <=> D-Erythrose 4-phosphate + D-Fructose 6-phosphate. Reaction R08575 (fsa), as in step 2 of reaction sequence 1.
8) D-Erythrose 4-phosphate + D-Xylulose 5-phosphate <=> D-Fructose 6-phosphate + D-Glyceraldehyde 3-phosphate. Reaction R01067 (QZH61_08770, QZH61_08810), as in step 1 of reaction sequence 1.
9) D-Fructose 6-phosphate <=> alpha-D-Glucose 6-phosphate. alpha-D-Glucose 6-phosphate <=> D-Fructose 6-phosphate (R13199, EC 5.3.1.9). Catalysed by glucose-6-phosphate isomerase: pgi (QZH61_15530).
10) alpha-D-Glucose 6-phosphate <=> beta-D-Glucose 6-phosphate (R02739, EC 5.3.1.9). Catalysed by glucose-6-phosphate isomerase: pgi.

Reaction sequence 8 (genes listed for only part of it):
1) D-Gluconic acid <=> 2-Dehydro-3-deoxy-D-gluconate. Reaction R01538. No gene is listed for this step.
2) 2-Dehydro-3-deoxy-D-gluconate <=> 2-Dehydro-3-deoxy-6-phospho-D-gluconate. ATP + 2-Dehydro-3-deoxy-D-gluconate <=> ADP + 2-Dehydro-3-deoxy-6-phospho-D-gluconate (R01541, EC 2.7.1.45). Catalysed by 2-dehydro-3-deoxygluconokinase: QZH61_02245.
3) 2-Dehydro-3-deoxy-6-phospho-D-gluconate <=> D-Glyceraldehyde 3-phosphate + Pyruvate (R05605, EC 4.1.2.14). Catalysed by 2-dehydro-3-deoxyphosphogluconate aldolase / (4S)-4-hydroxy-2-oxoglutarate aldolase: QZH61_02250.
4) D-Glyceraldehyde 3-phosphate <=> 3-Phospho-D-glyceroyl phosphate. Reaction R01061 (gap, QZH61_10570), as in step 3 of reaction sequence 6.
5) 3-Phospho-D-glyceroyl phosphate <=> 3-Phospho-D-glycerate. Reaction R01512 (QZH61_14935), as in step 2 of reaction sequence 6.

Reaction sequence 9 (genes listed for only part of it):
1) Sulfate <=> Adenylyl sulfate. ATP + Sulfate <=> Diphosphate + Adenylyl sulfate (R00529, EC 2.7.7.4). Catalysed by sulfate adenylyltransferase subunit 1: QZH61_06180; sulfate adenylyltransferase subunit 2: cysD (QZH61_06175).
2) Adenylyl sulfate <=> 3'-Phosphoadenylyl sulfate. ATP + Adenylyl sulfate <=> ADP + 3'-Phosphoadenylyl sulfate (R00509, EC 2.7.1.25). Catalysed by adenylylsulfate kinase: cysC (QZH61_06170).
3) 3'-Phosphoadenylyl sulfate <=> Sulfite. Thioredoxin + 3'-Phosphoadenylyl sulfate <=> Thioredoxin disulfide + Sulfite + Adenosine 3',5'-bisphosphate (R02021, EC 1.8.4.8). Catalysed by phosphoadenosine phosphosulfate reductase: QZH61_11675, QZH61_15275.
4) Sulfite <=> Hydrogen sulfide. Reaction R00858 or R00859. No gene is listed for this step.

Reaction sequence 10:
1) Nitrate <=> Nitrite. Nitrite + Acceptor + H2O <=> Nitrate + Reduced acceptor (R00798, EC 1.7.99.-). Catalysed by nitrate reductase (cytochrome): QZH61_11640.
2) Nitrite <=> Ammonia. Ammonia + 2 H2O + 6 Oxidized ferredoxin <=> Nitrite + 6 Reduced ferredoxin + 6 H+ (R00790, EC 1.7.7.1). Catalysed by ferredoxin-nitrite reductase: QZH61_11680.

Further reactions:
- Acetyl-CoA <=> Malonyl-CoA. ATP + Acetyl-CoA + HCO3- <=> ADP + Orthophosphate + Malonyl-CoA (R00742, EC 6.4.1.2). Catalysed by acetyl-CoA carboxylase, biotin carboxylase subunit: accC (QZH61_02115), accC (QZH61_14465); acetyl-CoA carboxylase carboxyl transferase subunit alpha: QZH61_06205; acetyl-CoA carboxylase carboxyl transferase subunit beta: accD (QZH61_00410); acetyl-CoA carboxylase biotin carboxyl carrier protein: accB (QZH61_14470).
- Propanoyl-CoA <=> (S)-Methylmalonyl-CoA. ATP + Propanoyl-CoA + HCO3- <=> ADP + Orthophosphate + (S)-Methylmalonyl-CoA (R01859, EC 6.4.1.3). Catalysed by propionyl-CoA carboxylase beta subunit: QZH61_02110.
- (S)-Methylmalonyl-CoA <=> (R)-Methylmalonyl-CoA. (R)-Methylmalonyl-CoA <=> (S)-Methylmalonyl-CoA (R02765, EC 5.1.99.1). Catalysed by methylmalonyl-CoA/ethylmalonyl-CoA epimerase: mce (QZH61_03030), mce (QZH61_13240).
- (R)-Methylmalonyl-CoA <=> Succinyl-CoA (R00833, EC 5.4.99.2). Catalysed by methylmalonyl-CoA mutase: QZH61_13270, scpA (QZH61_13275).
- (S)-3-Hydroxybutanoyl-CoA <=> Acetoacetyl-CoA. (S)-3-Hydroxybutanoyl-CoA + NAD+ <=> Acetoacetyl-CoA + NADH + H+ (R01975, EC 1.1.1.35). Catalysed by 3-hydroxyacyl-CoA dehydrogenase: QZH61_08915.
- Acetoacetyl-CoA <=> Acetyl-CoA. 2 Acetyl-CoA <=> CoA + Acetoacetyl-CoA (R00238, EC 2.3.1.16, 2.3.1.9). Catalysed by acetyl-CoA C-acetyltransferase: QZH61_07125; acetyl-CoA acyltransferase: QZH61_08920.
- (2S)-Ethylmalonyl-CoA <=> (2R)-Ethylmalonyl-CoA (R09979, EC 5.1.99.1). Catalysed by methylmalonyl-CoA/ethylmalonyl-CoA epimerase: mce.
- Oxaloacetate + Acetyl-CoA <=> Citrate. Citrate + CoA <=> Acetyl-CoA + H2O + Oxaloacetate (R00351, EC 2.3.3.1). Catalysed by citrate synthase: QZH61_04165.
- Isocitrate <=> Oxalosuccinate. Isocitrate + NADP+ <=> Oxalosuccinate + NADPH + H+ (R01899, EC 1.1.1.42). Catalysed by isocitrate dehydrogenase: QZH61_10650.
- Oxalosuccinate <=> 2-Oxoglutarate. Oxalosuccinate <=> 2-Oxoglutarate + CO2 (R00268, EC 1.1.1.42). Catalysed by isocitrate dehydrogenase: QZH61_10650.
- 2-Oxoglutarate <=> L-Glutamate. L-Glutamate + NADP+ + H2O <=> 2-Oxoglutarate + Ammonia + NADPH + H+ (R00248, EC 1.4.1.13, 1.4.1.4). Catalysed by glutamate dehydrogenase (NADP+): gdhA (QZH61_02920); glutamate synthase (NADPH) small chain: QZH61_12440.
- 5-Oxopentanoate <=> Glutarate. 5-Oxopentanoate + NAD+ + H2O <=> Glutarate + NADH + H+ (R02401, EC 1.2.1.20). Catalysed by succinate-semialdehyde dehydrogenase / glutarate-semialdehyde dehydrogenase: QZH61_12245.
- (S)-2-Hydroxyglutarate <=> 2-Oxoglutarate. (S)-2-Hydroxyglutarate + Quinone <=> 2-Oxoglutarate + Hydroquinone (R12217, EC 1.1.5.13). Catalysed by (S)-2-hydroxyglutarate dehydrogenase: lhgO (QZH61_10695).
- Glutaryl-CoA <=> Crotonoyl-CoA. Glutaryl-CoA + Electron-transferring flavoprotein <=> Crotonoyl-CoA + Reduced electron-transferring flavoprotein + CO2 (R02488, EC 1.3.8.6). Catalysed by glutaryl-CoA dehydrogenase: QZH61_00170.
- L-2-Aminoadipate 6-semialdehyde <=> L-2-Aminoadipate (R13037). Catalysed by L-aminoadipate-semialdehyde dehydrogenase: QZH61_15320.
- Glycine <=> L-Serine. 5,10-Methylenetetrahydrofolate + Glycine + H2O <=> Tetrahydrofolate + L-Serine (R00945, EC 2.1.2.1). Catalysed by glycine hydroxymethyltransferase: glyA (QZH61_09035).
- D-Glycerate <=> 2-Phospho-D-glycerate. D-Glycerate + ATP <=> 2-Phospho-D-glycerate + ADP (R08572, EC 2.7.1.165). Catalysed by glycerate 2-kinase: QZH61_06850.
- 2-Phospho-D-glycerate <=> Phosphoenolpyruvate. 2-Phospho-D-glycerate <=> Phosphoenolpyruvate + H2O (R00658, EC 4.2.1.11). Catalysed by enolase 1/2/3: eno (QZH61_04160).
- Phenylacetyl-CoA <=> 2-(1,2-Epoxy-1,2-dihydrophenyl)acetyl-CoA. Phenylacetyl-CoA + Oxygen + NADPH + H+ <=> 2-(1,2-Epoxy-1,2-dihydrophenyl)acetyl-CoA + H2O + NADP+ (R09838, EC 1.14.13.149). Catalysed by ring-1,2-phenylacetyl-CoA epoxidase subunit PaaE: QZH61_02695.
- (3S)-3-Hydroxyadipyl-CoA <=> 3-Oxoadipyl-CoA. (3S)-3-Hydroxyadipyl-CoA + NAD+ <=> 3-Oxoadipyl-CoA + NADH + H+ (R06941, EC 1.1.1.157). Catalysed by 3-hydroxybutyryl-CoA dehydrogenase: QZH61_08945, QZH61_14285.
- 3-Oxoadipyl-CoA <=> Succinyl-CoA. Succinyl-CoA + Acetyl-CoA <=> CoA + 3-Oxoadipyl-CoA (R00829, EC 2.3.1.16). Catalysed by acetyl-CoA acyltransferase: QZH61_08920.
- Acetate <=> Acetyl-CoA. ATP + Acetate + CoA <=> AMP + Diphosphate + Acetyl-CoA (R00235, EC 6.2.1.1). Catalysed by acetyl-CoA synthetase: acs (QZH61_11630), QZH61_14995.
- Formate + Tetrahydrofolate <=> 10-Formyltetrahydrofolate. Tetrahydrofolate + Formate + ATP <=> ADP + Orthophosphate + 10-Formyltetrahydrofolate (R00943, EC 6.3.4.3). Catalysed by formate--tetrahydrofolate ligase: QZH61_01900.
- 10-Formyltetrahydrofolate <=> 5,10-Methenyltetrahydrofolate. 5,10-Methenyltetrahydrofolate + H2O <=> 10-Formyltetrahydrofolate + H+ (R01655, EC 3.5.4.9). Catalysed by methylenetetrahydrofolate dehydrogenase (NADP+) / methenyltetrahydrofolate cyclohydrolase: folD (QZH61_10720).
- 5,10-Methenyltetrahydrofolate <=> 5,10-Methylenetetrahydrofolate. 5,10-Methylenetetrahydrofolate + NADP+ <=> 5,10-Methenyltetrahydrofolate + NADPH (R01220, EC 1.5.1.5). Catalysed by methylenetetrahydrofolate dehydrogenase (NADP+) / methenyltetrahydrofolate cyclohydrolase: folD.
- 5,10-Methylenetetrahydrofolate <=> 5-Methyltetrahydrofolate. 5-Methyltetrahydrofolate + NAD+ <=> 5,10-Methylenetetrahydrofolate + NADH + H+ (R07168, EC 1.5.1.54). Catalysed by methylenetetrahydrofolate reductase (NADH): metF (QZH61_14375).
- (2R)-3-Sulfolactate <=> 3-Sulfopyruvate. (2R)-3-Sulfolactate + NAD+ <=> 3-Sulfopyruvate + NADH + H+ (R07136, EC 1.1.1.337, 1.1.1.37). Catalysed by malate dehydrogenase: QZH61_01910; L-2-hydroxycarboxylate dehydrogenase (NAD+): QZH61_12165.
- L-Aspartate <=> 4-Phospho-L-aspartate. ATP + L-Aspartate <=> ADP + 4-Phospho-L-aspartate (R00480, EC 2.7.2.4). Catalysed by aspartate kinase: QZH61_01465, QZH61_06225; bifunctional aspartokinase / homoserine dehydrogenase 1: thrA (QZH61_07090), thrA (QZH61_14400).
- 4-Phospho-L-aspartate <=> L-Aspartate 4-semialdehyde. L-Aspartate 4-semialdehyde + Orthophosphate + NADP+ <=> 4-Phospho-L-aspartate + NADPH + H+ (R02291, EC 1.2.1.11). Catalysed by aspartate-semialdehyde dehydrogenase: QZH61_01835.
- 5-Carboxymethyl-2-hydroxymuconate <=> 5-Carboxy-2-oxohept-3-enedioate (R04379, EC 5.3.3.10). Catalysed by 5-carboxymethyl-2-hydroxymuconate isomerase: QZH61_05540.
- D-Galacturonate <=> D-Tagaturonate (R01983, EC 5.3.1.12). Catalysed by glucuronate isomerase: uxaC (QZH61_15055).
- D-Fructose 6-phosphate <=> D-Fructose 1,6-bisphosphate. ATP + D-Fructose 6-phosphate <=> ADP + D-Fructose 1,6-bisphosphate (R00756, EC 2.7.1.11). Catalysed by 6-phosphofructokinase 1: pfkA (QZH61_05010); ATP-dependent phosphofructokinase / diphosphate-dependent phosphofructokinase: QZH61_05020.
- Oxaloacetate <=> Phosphoenolpyruvate. ATP + Oxaloacetate <=> ADP + Phosphoenolpyruvate + CO2 (R00341, EC 4.1.1.49). Catalysed by phosphoenolpyruvate carboxykinase (ATP): pckA (QZH61_03740).

This pathway is Microbial metabolism in diverse environments - Lutimonas zeaxanthinifaciens.
KEGG pathway luy01120
Class: Pathway map
